Methane metabolism in Streptococcus equi subsp. equi
Subsystem of 148942.549 (emmamglass/Bacterial_Pathogens_GENRE_Database), a genome-scale metabolic model of Streptococcus equi subsp. equi. It holds 5 reactions and 5 genes.
The model file names no subsystems; reactions are grouped by the subsystem or pathway that their identifiers have in BiGG, VMH, KEGG or MetaCyc, so a group may be only a fragment of its pathway.
Gene identifiers with a prefix, such as beo:BEH_12935, appear to be sequence matches in KEGG and can belong to other species.

- D-arabino-6-Phospho-hex-3-ulose ⇌ D-fructose-6-phosphate in the cytosol. D-Arabino-Hex-3-Ulose-6-Phosphate Isomerase (EC 5.3.1.27), encoded by beo:BEH_12935.
- ATP + D-fructose-6-phosphate ⇌ ADP + H+ + D-fructose-1,6-bisphosphate in the cytosol. Phosphofructokinase (EC 2.7.1.11), encoded by sez:Sez_0881.
- Glycerone-phosphate + Glyceraldehyde3-phosphate ⇌ D-fructose-1,6-bisphosphate in the cytosol. Fructose-Bisphosphate Aldolase, Putative (EC 4.1.2.13), encoded by sezo:SeseC_02318.
- 7,8-didemethyl-8-hydroxy-5-deazariboflavin + lactyl-(2)-diphospho-(5')-guanosine → 10-[(2S,3S,4R)-5-{[(1S)-1-carboxylatoethyl phosphonato]oxy}-2,3,4-trihydroxypentyl]-8-hydroxy- 2,4-dioxo-2H,3H,4H,10H-pyrimido[4,5-b]quinolin-3-ide + H+ + GMP in the cytosol. (2S)-Lactyl-2-Diphospho-5'-Guanosine:7,8-Didemethyl-8-Hydroxy-5-Deazariboflavin Lactylphosphotransferase (EC 2.7.8.28), encoded by mvn:Mevan_1392.
- H4MPT + L-Serine ⇌ 5,10-Methylenetetrahydromethanopterin + H2O + Glycine in the cytosol. 5,10-methylenetetrahydromethanopterin:glycine hydroxymethyltransferase (EC 2.1.2.-, 2.1.2.1), encoded by sezo:SeseC_01353.

Genes: beo:BEH_12935, mvn:Mevan_1392, sezo:SeseC_02318, sez:Sez_0881, sezo:SeseC_01353